Pathway: Fatty acid metabolism - Salipiger sp. CCB-MM3
KEGG pathway yan01212
Organism: Salipiger sp. CCB-MM3 (Prokaryotes > Bacteria > Alphaproteobacteria > Salipiger)
Projected from a reference pathway through KEGG orthologs, so not all of it need apply to this organism.
Class: Pathway map

## Fatty acid biosynthesis, elongation (module M00083, complete in this genome)
(1) Acetyl-[acyl-carrier protein] + Malonyl-[acyl-carrier protein] => Acetoacetyl-[acp]. Acetyl-[acyl-carrier protein] + Malonyl-[acyl-carrier protein] <=> Acetoacetyl-[acp] + CO2 + Acyl-carrier protein (R04355, EC 2.3.1.179, 2.3.1.41). Catalysed by 3-oxoacyl-[acyl-carrier-protein] synthase I: AYJ57_04925; 3-oxoacyl-[acyl-carrier-protein] synthase II: AYJ57_13455.
(2) Acetoacetyl-[acp] => (3R)-3-Hydroxybutanoyl-[acyl-carrier protein]. (3R)-3-Hydroxybutanoyl-[acyl-carrier protein] + NADP+ <=> Acetoacetyl-[acp] + NADPH + H+ (R04533, EC 1.1.1.100). Catalysed by 3-oxoacyl-[acyl-carrier protein] reductase: fabG (AYJ57_06425), AYJ57_12325, AYJ57_13130, AYJ57_23490, AYJ57_23960.
(3) (3R)-3-Hydroxybutanoyl-[acyl-carrier protein] => But-2-enoyl-[acyl-carrier protein]. (3R)-3-Hydroxybutanoyl-[acyl-carrier protein] <=> But-2-enoyl-[acyl-carrier protein] + H2O (R04428, EC 4.2.1.59). Catalysed by 3-hydroxyacyl-[acyl-carrier protein] dehydratase / trans-2-decenoyl-[acyl-carrier protein] isomerase: AYJ57_04920; 3-hydroxyacyl-[acyl-carrier-protein] dehydratase: AYJ57_00915.
(4) But-2-enoyl-[acyl-carrier protein] => Butyryl-[acp]. Butyryl-[acp] + NAD+ <=> But-2-enoyl-[acyl-carrier protein] + NADH + H+ (R04429, EC 1.3.1.9). Catalysed by enoyl-[acyl-carrier protein] reductase I: AYJ57_01225, AYJ57_04930. Alternatively: Butyryl-[acp] + NADP+ <=> But-2-enoyl-[acyl-carrier protein] + NADPH + H+ (R04430, EC 1.3.1.10). Catalysed by enoyl-[acyl-carrier protein] reductase I: AYJ57_01225, AYJ57_04930.
(5) Butyryl-[acp] + Malonyl-[acyl-carrier protein] => 3-Oxohexanoyl-[acp]. Butyryl-[acp] + Malonyl-[acyl-carrier protein] <=> 3-Oxohexanoyl-[acp] + CO2 + Acyl-carrier protein (R04952, EC 2.3.1.179, 2.3.1.41). Catalysed by 3-oxoacyl-[acyl-carrier-protein] synthase I: AYJ57_04925; 3-oxoacyl-[acyl-carrier-protein] synthase II: AYJ57_13455.
(6) 3-Oxohexanoyl-[acp] => (3R)-3-Hydroxyhexanoyl-[acyl-carrier protein]. (3R)-3-Hydroxyhexanoyl-[acyl-carrier protein] + NADP+ <=> 3-Oxohexanoyl-[acp] + NADPH + H+ (R04953, EC 1.1.1.100). Catalysed by 3-oxoacyl-[acyl-carrier protein] reductase: fabG, AYJ57_12325, AYJ57_13130, AYJ57_23490, AYJ57_23960.
(7) (3R)-3-Hydroxyhexanoyl-[acyl-carrier protein] => trans-Hex-2-enoyl-[acp]. (3R)-3-Hydroxyhexanoyl-[acyl-carrier protein] <=> trans-Hex-2-enoyl-[acp] + H2O (R04954, EC 4.2.1.59). Catalysed by 3-hydroxyacyl-[acyl-carrier protein] dehydratase / trans-2-decenoyl-[acyl-carrier protein] isomerase: AYJ57_04920; 3-hydroxyacyl-[acyl-carrier-protein] dehydratase: AYJ57_00915.
(8) trans-Hex-2-enoyl-[acp] => Hexanoyl-[acp]. Hexanoyl-[acp] + NAD+ <=> trans-Hex-2-enoyl-[acp] + NADH + H+ (R04955, EC 1.3.1.9). Catalysed by enoyl-[acyl-carrier protein] reductase I: AYJ57_01225, AYJ57_04930. Alternatively: Hexanoyl-[acp] + NADP+ <=> trans-Hex-2-enoyl-[acp] + NADPH + H+ (R04956, EC 1.3.1.10). Catalysed by enoyl-[acyl-carrier protein] reductase I: AYJ57_01225, AYJ57_04930.
(9) Hexanoyl-[acp] + Malonyl-[acyl-carrier protein] => 3-Oxooctanoyl-[acp]. Hexanoyl-[acp] + Malonyl-[acyl-carrier protein] <=> 3-Oxooctanoyl-[acp] + CO2 + Acyl-carrier protein (R04957, EC 2.3.1.179, 2.3.1.41). Catalysed by 3-oxoacyl-[acyl-carrier-protein] synthase I: AYJ57_04925; 3-oxoacyl-[acyl-carrier-protein] synthase II: AYJ57_13455.
(10) 3-Oxooctanoyl-[acp] => (3R)-3-Hydroxyoctanoyl-[acyl-carrier protein]. (3R)-3-Hydroxyoctanoyl-[acyl-carrier protein] + NADP+ <=> 3-Oxooctanoyl-[acp] + NADPH + H+ (R04536, EC 1.1.1.100). Catalysed by 3-oxoacyl-[acyl-carrier protein] reductase: fabG, AYJ57_12325, AYJ57_13130, AYJ57_23490, AYJ57_23960.
(11) (3R)-3-Hydroxyoctanoyl-[acyl-carrier protein] => trans-Oct-2-enoyl-[acp]. (3R)-3-Hydroxyoctanoyl-[acyl-carrier protein] <=> trans-Oct-2-enoyl-[acp] + H2O (R04537, EC 4.2.1.59). Catalysed by 3-hydroxyacyl-[acyl-carrier protein] dehydratase / trans-2-decenoyl-[acyl-carrier protein] isomerase: AYJ57_04920; 3-hydroxyacyl-[acyl-carrier-protein] dehydratase: AYJ57_00915.
(12) trans-Oct-2-enoyl-[acp] => Octanoyl-[acp]. Octanoyl-[acp] + NAD+ <=> trans-Oct-2-enoyl-[acp] + NADH + H+ (R04958, EC 1.3.1.9). Catalysed by enoyl-[acyl-carrier protein] reductase I: AYJ57_01225, AYJ57_04930. Alternatively: Octanoyl-[acp] + NADP+ <=> trans-Oct-2-enoyl-[acp] + NADPH + H+ (R04959, EC 1.3.1.10). Catalysed by enoyl-[acyl-carrier protein] reductase I: AYJ57_01225, AYJ57_04930.
(13) Octanoyl-[acp] + Malonyl-[acyl-carrier protein] => 3-Oxodecanoyl-[acp]. Octanoyl-[acp] + Malonyl-[acyl-carrier protein] <=> 3-Oxodecanoyl-[acp] + CO2 + Acyl-carrier protein (R04960, EC 2.3.1.179, 2.3.1.41). Catalysed by 3-oxoacyl-[acyl-carrier-protein] synthase I: AYJ57_04925; 3-oxoacyl-[acyl-carrier-protein] synthase II: AYJ57_13455.
(14) 3-Oxodecanoyl-[acp] => (3R)-3-Hydroxydecanoyl-[acyl-carrier protein]. (3R)-3-Hydroxydecanoyl-[acyl-carrier protein] + NADP+ <=> 3-Oxodecanoyl-[acp] + NADPH (R04534, EC 1.1.1.100). Catalysed by 3-oxoacyl-[acyl-carrier protein] reductase: fabG, AYJ57_12325, AYJ57_13130, AYJ57_23490, AYJ57_23960.
(15) (3R)-3-Hydroxydecanoyl-[acyl-carrier protein] => trans-Dec-2-enoyl-[acp]. (3R)-3-Hydroxydecanoyl-[acyl-carrier protein] <=> trans-Dec-2-enoyl-[acp] + H2O (R04535, EC 4.2.1.59). Catalysed by 3-hydroxyacyl-[acyl-carrier protein] dehydratase / trans-2-decenoyl-[acyl-carrier protein] isomerase: AYJ57_04920; 3-hydroxyacyl-[acyl-carrier-protein] dehydratase: AYJ57_00915.
(16) trans-Dec-2-enoyl-[acp] => Decanoyl-[acp]. Decanoyl-[acp] + NAD+ <=> trans-Dec-2-enoyl-[acp] + NADH + H+ (R04961, EC 1.3.1.9). Catalysed by enoyl-[acyl-carrier protein] reductase I: AYJ57_01225, AYJ57_04930. Alternatively: Decanoyl-[acp] + NADP+ <=> trans-Dec-2-enoyl-[acp] + NADPH + H+ (R04962, EC 1.3.1.10). Catalysed by enoyl-[acyl-carrier protein] reductase I: AYJ57_01225, AYJ57_04930.
(17) Decanoyl-[acp] + Malonyl-[acyl-carrier protein] => 3-Oxododecanoyl-[acp]. Decanoyl-[acp] + Malonyl-[acyl-carrier protein] <=> 3-Oxododecanoyl-[acp] + CO2 + Acyl-carrier protein (R04963, EC 2.3.1.179, 2.3.1.41). Catalysed by 3-oxoacyl-[acyl-carrier-protein] synthase I: AYJ57_04925; 3-oxoacyl-[acyl-carrier-protein] synthase II: AYJ57_13455.
(18) 3-Oxododecanoyl-[acp] => (3R)-3-Hydroxydodecanoyl-[acyl-carrier protein]. (3R)-3-Hydroxydodecanoyl-[acyl-carrier protein] + NADP+ <=> 3-Oxododecanoyl-[acp] + NADPH + H+ (R04964, EC 1.1.1.100). Catalysed by 3-oxoacyl-[acyl-carrier protein] reductase: fabG, AYJ57_12325, AYJ57_13130, AYJ57_23490, AYJ57_23960.
(19) (3R)-3-Hydroxydodecanoyl-[acyl-carrier protein] => trans-Dodec-2-enoyl-[acp]. (3R)-3-Hydroxydodecanoyl-[acyl-carrier protein] <=> trans-Dodec-2-enoyl-[acp] + H2O (R04965, EC 4.2.1.59). Catalysed by 3-hydroxyacyl-[acyl-carrier protein] dehydratase / trans-2-decenoyl-[acyl-carrier protein] isomerase: AYJ57_04920; 3-hydroxyacyl-[acyl-carrier-protein] dehydratase: AYJ57_00915.
(20) trans-Dodec-2-enoyl-[acp] => Dodecanoyl-[acyl-carrier protein]. Dodecanoyl-[acyl-carrier protein] + NAD+ <=> trans-Dodec-2-enoyl-[acp] + NADH + H+ (R04724, EC 1.3.1.9). Catalysed by enoyl-[acyl-carrier protein] reductase I: AYJ57_01225, AYJ57_04930. Alternatively: Dodecanoyl-[acyl-carrier protein] + NADP+ <=> trans-Dodec-2-enoyl-[acp] + NADPH + H+ (R04725, EC 1.3.1.10). Catalysed by enoyl-[acyl-carrier protein] reductase I: AYJ57_01225, AYJ57_04930.
(21) Dodecanoyl-[acyl-carrier protein] + Malonyl-[acyl-carrier protein] => 3-Oxotetradecanoyl-[acp]. Dodecanoyl-[acyl-carrier protein] + Malonyl-[acyl-carrier protein] <=> 3-Oxotetradecanoyl-[acp] + CO2 + Acyl-carrier protein (R04726, EC 2.3.1.179, 2.3.1.41). Catalysed by 3-oxoacyl-[acyl-carrier-protein] synthase I: AYJ57_04925; 3-oxoacyl-[acyl-carrier-protein] synthase II: AYJ57_13455.
(22) 3-Oxotetradecanoyl-[acp] => (3R)-3-Hydroxytetradecanoyl-[acyl-carrier protein]. (3R)-3-Hydroxytetradecanoyl-[acyl-carrier protein] + NADP+ <=> 3-Oxotetradecanoyl-[acp] + NADPH + H+ (R04566, EC 1.1.1.100). Catalysed by 3-oxoacyl-[acyl-carrier protein] reductase: fabG, AYJ57_12325, AYJ57_13130, AYJ57_23490, AYJ57_23960.
(23) (3R)-3-Hydroxytetradecanoyl-[acyl-carrier protein] => trans-Tetradec-2-enoyl-[acp]. (3R)-3-Hydroxytetradecanoyl-[acyl-carrier protein] <=> trans-Tetradec-2-enoyl-[acp] + H2O (R04568, EC 4.2.1.59). Catalysed by 3-hydroxyacyl-[acyl-carrier protein] dehydratase / trans-2-decenoyl-[acyl-carrier protein] isomerase: AYJ57_04920; 3-hydroxyacyl-[acyl-carrier-protein] dehydratase: AYJ57_00915.
(24) trans-Tetradec-2-enoyl-[acp] => Tetradecanoyl-[acp]. Tetradecanoyl-[acp] + NAD+ <=> trans-Tetradec-2-enoyl-[acp] + NADH + H+ (R04966, EC 1.3.1.9). Catalysed by enoyl-[acyl-carrier protein] reductase I: AYJ57_01225, AYJ57_04930. Alternatively: Tetradecanoyl-[acp] + NADP+ <=> trans-Tetradec-2-enoyl-[acp] + NADPH + H+ (R04967, EC 1.3.1.10). Catalysed by enoyl-[acyl-carrier protein] reductase I: AYJ57_01225, AYJ57_04930.
(25) Tetradecanoyl-[acp] + Malonyl-[acyl-carrier protein] => 3-Oxohexadecanoyl-[acp]. Tetradecanoyl-[acp] + Malonyl-[acyl-carrier protein] <=> 3-Oxohexadecanoyl-[acp] + CO2 + Acyl-carrier protein (R04968, EC 2.3.1.179, 2.3.1.41). Catalysed by 3-oxoacyl-[acyl-carrier-protein] synthase I: AYJ57_04925; 3-oxoacyl-[acyl-carrier-protein] synthase II: AYJ57_13455.
(26) 3-Oxohexadecanoyl-[acp] => (3R)-3-Hydroxypalmitoyl-[acyl-carrier protein]. (3R)-3-Hydroxypalmitoyl-[acyl-carrier protein] + NADP+ <=> 3-Oxohexadecanoyl-[acp] + NADPH + H+ (R04543, EC 1.1.1.100). Catalysed by 3-oxoacyl-[acyl-carrier protein] reductase: fabG, AYJ57_12325, AYJ57_13130, AYJ57_23490, AYJ57_23960.
(27) (3R)-3-Hydroxypalmitoyl-[acyl-carrier protein] => trans-Hexadec-2-enoyl-[acp]. (3R)-3-Hydroxypalmitoyl-[acyl-carrier protein] <=> trans-Hexadec-2-enoyl-[acp] + H2O (R04544, EC 4.2.1.59). Catalysed by 3-hydroxyacyl-[acyl-carrier protein] dehydratase / trans-2-decenoyl-[acyl-carrier protein] isomerase: AYJ57_04920; 3-hydroxyacyl-[acyl-carrier-protein] dehydratase: AYJ57_00915.
(28) trans-Hexadec-2-enoyl-[acp] => Hexadecanoyl-[acp]. Hexadecanoyl-[acp] + NAD+ <=> trans-Hexadec-2-enoyl-[acp] + NADH + H+ (R04969, EC 1.3.1.9). Catalysed by enoyl-[acyl-carrier protein] reductase I: AYJ57_01225, AYJ57_04930. Alternatively: Hexadecanoyl-[acp] + NADP+ <=> trans-Hexadec-2-enoyl-[acp] + NADPH + H+ (R04970, EC 1.3.1.10). Catalysed by enoyl-[acyl-carrier protein] reductase I: AYJ57_01225, AYJ57_04930.

## Fatty acid biosynthesis, initiation (module M00082, complete in this genome)
(1) Acetyl-CoA => Malonyl-CoA. ATP + Acetyl-CoA + HCO3- <=> ADP + Orthophosphate + Malonyl-CoA (R00742, EC 6.4.1.2). Catalysed by acetyl-CoA carboxylase, biotin carboxylase subunit: AYJ57_03800; acetyl-CoA carboxylase carboxyl transferase subunit alpha: AYJ57_18130; acetyl-CoA carboxylase carboxyl transferase subunit beta: AYJ57_06950; acetyl-CoA carboxylase biotin carboxyl carrier protein: AYJ57_03795.
(2) Malonyl-CoA => Malonyl-[acyl-carrier protein]. Malonyl-CoA + Acyl-carrier protein <=> CoA + Malonyl-[acyl-carrier protein] (R01626, EC 2.3.1.39). Catalysed by [acyl-carrier-protein] S-malonyltransferase: AYJ57_03270.
(3) From the substrate of step 1: Acetyl-CoA => Acetyl-[acyl-carrier protein]. Reaction R01624. No gene is listed for this step.
(4) Acetyl-[acyl-carrier protein] + Malonyl-[acyl-carrier protein] => Acetoacetyl-[acp]. Reaction R04355 (AYJ57_04925, AYJ57_13455), as in step 1 of module M00083.
  Alternative to steps 3-4: Acetyl-CoA + Malonyl-[acyl-carrier protein] => Acetoacetyl-[acp]. Acetyl-CoA + Malonyl-[acyl-carrier protein] <=> Acetoacetyl-[acp] + CoA + CO2 (R10707, EC 2.3.1.180). Catalysed by 3-oxoacyl-[acyl-carrier-protein] synthase III: AYJ57_13815.

## beta-Oxidation (module M00087, partly present)
(1) Palmitoyl-CoA => trans-Hexadec-2-enoyl-CoA. Palmitoyl-CoA + FAD <=> trans-Hexadec-2-enoyl-CoA + FADH2 (R01279, EC 1.3.8.7). Catalysed by acyl-CoA dehydrogenase: AYJ57_19890.
(2) trans-Hexadec-2-enoyl-CoA <=> (S)-3-Hydroxyhexadecanoyl-CoA. Reaction R04738. No gene is listed for this step.
(3) (S)-3-Hydroxyhexadecanoyl-CoA <=> 3-Oxopalmitoyl-CoA. (S)-3-Hydroxyhexadecanoyl-CoA + NAD+ <=> 3-Oxopalmitoyl-CoA + NADH + H+ (R04737, EC 1.1.1.35). Catalysed by 3-hydroxyacyl-CoA dehydrogenase: AYJ57_11215, AYJ57_18710.
(4) 3-Oxopalmitoyl-CoA <=> Tetradecanoyl-CoA + Acetyl-CoA. Tetradecanoyl-CoA + Acetyl-CoA <=> CoA + 3-Oxopalmitoyl-CoA (R03991, EC 2.3.1.16). Catalysed by acetyl-CoA acyltransferase: AYJ57_11220.
(5) Tetradecanoyl-CoA => trans-Tetradec-2-enoyl-CoA. Tetradecanoyl-CoA + FAD <=> trans-Tetradec-2-enoyl-CoA + FADH2 (R03990, EC 1.3.8.7). Catalysed by acyl-CoA dehydrogenase: AYJ57_19890.
(6) trans-Tetradec-2-enoyl-CoA <=> (S)-3-Hydroxytetradecanoyl-CoA. Reaction R04740. No gene is listed for this step.
(7) (S)-3-Hydroxytetradecanoyl-CoA <=> 3-Oxotetradecanoyl-CoA. (S)-3-Hydroxytetradecanoyl-CoA + NAD+ <=> 3-Oxotetradecanoyl-CoA + NADH (R04739, EC 1.1.1.35). Catalysed by 3-hydroxyacyl-CoA dehydrogenase: AYJ57_11215, AYJ57_18710.
(8) 3-Oxotetradecanoyl-CoA <=> Lauroyl-CoA + Acetyl-CoA. Lauroyl-CoA + Acetyl-CoA <=> CoA + 3-Oxotetradecanoyl-CoA (R03858, EC 2.3.1.16). Catalysed by acetyl-CoA acyltransferase: AYJ57_11220.
(9) Lauroyl-CoA => 2-trans-Dodecenoyl-CoA. Lauroyl-CoA + FAD <=> 2-trans-Dodecenoyl-CoA + FADH2 (R03857, EC 1.3.8.7). Catalysed by acyl-CoA dehydrogenase: AYJ57_19890.
(10) 2-trans-Dodecenoyl-CoA <=> (S)-3-Hydroxydodecanoyl-CoA. Reaction R04170. No gene is listed for this step.
(11) (S)-3-Hydroxydodecanoyl-CoA <=> 3-Oxododecanoyl-CoA. (S)-3-Hydroxydodecanoyl-CoA + NAD+ <=> 3-Oxododecanoyl-CoA + NADH + H+ (R04741, EC 1.1.1.35). Catalysed by 3-hydroxyacyl-CoA dehydrogenase: AYJ57_11215, AYJ57_18710.
(12) 3-Oxododecanoyl-CoA <=> Decanoyl-CoA + Acetyl-CoA. Decanoyl-CoA + Acetyl-CoA <=> CoA + 3-Oxododecanoyl-CoA (R04742, EC 2.3.1.16). Catalysed by acetyl-CoA acyltransferase: AYJ57_11220.
(13) Decanoyl-CoA => trans-Dec-2-enoyl-CoA. Decanoyl-CoA + FAD <=> trans-Dec-2-enoyl-CoA + FADH2 (R04754, EC 1.3.8.7). Catalysed by acyl-CoA dehydrogenase: AYJ57_19890.
(14) trans-Dec-2-enoyl-CoA <=> (S)-Hydroxydecanoyl-CoA. Reaction R04744. No gene is listed for this step.
(15) (S)-Hydroxydecanoyl-CoA <=> 3-Oxodecanoyl-CoA. (S)-Hydroxydecanoyl-CoA + NAD+ <=> 3-Oxodecanoyl-CoA + NADH + H+ (R04743, EC 1.1.1.35). Catalysed by 3-hydroxyacyl-CoA dehydrogenase: AYJ57_11215, AYJ57_18710.
(16) 3-Oxodecanoyl-CoA <=> Octanoyl-CoA + Acetyl-CoA. Octanoyl-CoA + Acetyl-CoA <=> CoA + 3-Oxodecanoyl-CoA (R03778, EC 2.3.1.16). Catalysed by acetyl-CoA acyltransferase: AYJ57_11220.
(17) Octanoyl-CoA => trans-Oct-2-enoyl-CoA. Octanoyl-CoA + FAD <=> trans-Oct-2-enoyl-CoA + FADH2 (R03777, EC 1.3.8.7). Catalysed by acyl-CoA dehydrogenase: AYJ57_19890.
(18) trans-Oct-2-enoyl-CoA <=> (S)-3-Hydroxyoctanoyl-CoA. Reaction R04746. No gene is listed for this step.
(19) (S)-3-Hydroxyoctanoyl-CoA <=> 3-Oxooctanoyl-CoA. (S)-3-Hydroxyoctanoyl-CoA + NAD+ <=> 3-Oxooctanoyl-CoA + NADH + H+ (R04745, EC 1.1.1.35). Catalysed by 3-hydroxyacyl-CoA dehydrogenase: AYJ57_11215, AYJ57_18710.
(20) 3-Oxooctanoyl-CoA <=> Hexanoyl-CoA + Acetyl-CoA. Hexanoyl-CoA + Acetyl-CoA <=> CoA + 3-Oxooctanoyl-CoA (R04747, EC 2.3.1.16). Catalysed by acetyl-CoA acyltransferase: AYJ57_11220.
(21) Hexanoyl-CoA => trans-Hex-2-enoyl-CoA. Hexanoyl-CoA + FAD <=> trans-Hex-2-enoyl-CoA + FADH2 (R04751, EC 1.3.8.7). Catalysed by acyl-CoA dehydrogenase: AYJ57_19890.
(22) trans-Hex-2-enoyl-CoA <=> (S)-Hydroxyhexanoyl-CoA. Reaction R04749. No gene is listed for this step.
(23) (S)-Hydroxyhexanoyl-CoA <=> 3-Oxohexanoyl-CoA. (S)-Hydroxyhexanoyl-CoA + NAD+ <=> 3-Oxohexanoyl-CoA + NADH + H+ (R04748, EC 1.1.1.35). Catalysed by 3-hydroxyacyl-CoA dehydrogenase: AYJ57_11215, AYJ57_18710.
(24) 3-Oxohexanoyl-CoA <=> Butanoyl-CoA + Acetyl-CoA. Acetyl-CoA + Butanoyl-CoA <=> CoA + 3-Oxohexanoyl-CoA (R01177, EC 2.3.1.16, 2.3.1.9). Catalysed by acetyl-CoA C-acetyltransferase: AYJ57_07995, AYJ57_09725, AYJ57_15015, AYJ57_20090; acetyl-CoA acyltransferase: AYJ57_11220.
(25) Butanoyl-CoA <=> Crotonoyl-CoA. Butanoyl-CoA + FAD <=> FADH2 + Crotonoyl-CoA (R01175, EC 1.3.8.7). Catalysed by acyl-CoA dehydrogenase: AYJ57_19890.
(26) Crotonoyl-CoA <=> (S)-3-Hydroxybutanoyl-CoA. Reaction R03026. No gene is listed for this step.
(27) (S)-3-Hydroxybutanoyl-CoA <=> Acetoacetyl-CoA. (S)-3-Hydroxybutanoyl-CoA + NAD+ <=> Acetoacetyl-CoA + NADH + H+ (R01975, EC 1.1.1.35). Catalysed by 3-hydroxyacyl-CoA dehydrogenase: AYJ57_11215, AYJ57_18710.
(28) Acetoacetyl-CoA <=> Acetyl-CoA. 2 Acetyl-CoA <=> CoA + Acetoacetyl-CoA (R00238, EC 2.3.1.16, 2.3.1.9). Catalysed by acetyl-CoA C-acetyltransferase: AYJ57_07995, AYJ57_09725, AYJ57_15015, AYJ57_20090; acetyl-CoA acyltransferase: AYJ57_11220.

## Further reactions
  Hexadecanoic acid => Palmitoyl-CoA. ATP + Hexadecanoic acid + CoA <=> AMP + Palmitoyl-CoA + Diphosphate (R01280, EC 6.2.1.3). Catalysed by long-chain-fatty-acid---CoA ligase: AYJ57_11230, AYJ57_16870.
  Hexadecanoyl-[acp] => 3-Oxostearoyl-[acp]. Hexadecanoyl-[acp] + Malonyl-[acyl-carrier protein] <=> 3-Oxostearoyl-[acp] + Acyl-carrier protein + CO2 (R07762, EC 2.3.1.179, 2.3.1.41). Catalysed by 3-oxoacyl-[acyl-carrier-protein] synthase I: AYJ57_04925; 3-oxoacyl-[acyl-carrier-protein] synthase II: AYJ57_13455.
  3-Oxostearoyl-[acp] => (3R)-3-Hydroxyoctadecanoyl-[acyl-carrier protein]. 3-Oxostearoyl-[acp] + NADPH + H+ <=> (3R)-3-Hydroxyoctadecanoyl-[acyl-carrier protein] + NADP+ (R07763, EC 1.1.1.100). Catalysed by 3-oxoacyl-[acyl-carrier protein] reductase: fabG, AYJ57_12325, AYJ57_13130, AYJ57_23490, AYJ57_23960.
  (3R)-3-Hydroxyoctadecanoyl-[acyl-carrier protein] => (2E)-Octadecenoyl-[acp]. (3R)-3-Hydroxyoctadecanoyl-[acyl-carrier protein] <=> (2E)-Octadecenoyl-[acp] + H2O (R07764, EC 2.3.1.-, 4.2.1.-). Catalysed by 3-hydroxyacyl-[acyl-carrier-protein] dehydratase: AYJ57_00915.
  (2E)-Octadecenoyl-[acp] => Octadecanoyl-[acyl-carrier protein]. (2E)-Octadecenoyl-[acp] + NADH + H+ <=> Octadecanoyl-[acyl-carrier protein] + NAD+ (R07765, EC 1.3.1.9). Catalysed by enoyl-[acyl-carrier protein] reductase I: AYJ57_01225, AYJ57_04930.

## Modules complete in this genome
  beta-Oxidation, acyl-CoA synthesis (M00086)
  Fatty acid biosynthesis, initiation (M00082)
  Fatty acid biosynthesis, elongation (M00083)
